One subsystem of TBepi149 (celawson87/reverseEcology), a genome-scale metabolic model of an organism or community that the file does not name: 5 reactions and 5 genes.
The model file names no subsystems; reactions are grouped by the subsystem or pathway that their identifiers have in BiGG, VMH, KEGG or MetaCyc, so a group may be only a fragment of its pathway.

reaction | equation | compartment | EC | gene rule | PMID
dTTP:alpha-D-glucose-1-phosphate thymidylyltransferase | Glucose-1-phosphate + TTP <=> PPi + dTDPglucose | cytosol | 2.7.7.24 | TBepi149_CDS_1426 | -
dTDPglucose 4,6-hydro-lyase | dTDPglucose => H2O + dTDP-4-oxo-6-deoxy-D-glucose | cytosol | 4.2.1.46 | TBepi149_CDS_1427 | -
dTDP-4-dehydro-6-deoxy-D-glucose 3,5-epimerase | dTDP-4-oxo-6-deoxy-D-glucose <=> dTDP-4-oxo-L-rhamnose | cytosol | 5.1.3.13 | TBepi149_CDS_1428 | -
dTDP-6-deoxy-L-mannose:NADP+ 4-oxidoreductase | NADP + dTDP-rhamnose <=> NADPH + H+ + dTDP-4-oxo-L-rhamnose | cytosol | 1.1.1.133 | TBepi149_CDS_980 | -
1D-myo-Inositol 3-phosphate phosphahydrolase | H2O + Inositol 3-phosphate => Phosphate + H+ + L-Inositol | cytosol | 3.1.3.25 | TBepi149_CDS_1563 | -

Genes: TBepi149_CDS_1426, TBepi149_CDS_1563, TBepi149_CDS_1427, TBepi149_CDS_1428, TBepi149_CDS_980

Subsystem: Streptomycin biosynthesis